Fructose and Mannose Metabolism in an organism or community that the file does not name
Subsystem of workspaceWorkingMsiModel25Aug (franciscozorrilla/Chalmers-iGEM2018), a genome-scale metabolic model of an organism or community that the file does not name. It holds 4 reactions.

- D-Fructose + Phosphoenolpyruvate => D-Fructose 1-phosphate + Pyruvate in the system. D-fructose transport via PEP:Pyr PTS (EC 2.7.1.69), no gene assigned.
- ATP + D-Fructose 1-phosphate => ADP + D-Fructose 1,6-bisphosphate in the system. fructose-1-phosphate kinase (EC 2.7.1.56), no gene assigned.
- D-Mannose 1-phosphate <=> D-Mannose 6-phosphate in the system. phosphomannomutase, no gene assigned.
- D-Fructose + NADH <=> NAD+ + D-Sorbitol in the system. D-sorbitol dehydrogenase (R), no gene assigned.